One subsystem of AGORA 1.03 Eubacterium ramulus ATCC 29099, a genome-scale metabolic model of Eubacterium ramulus ATCC 29099: 20 reactions and 13 genes.

1. 4-amino-4-deoxychorismate synthase, EC 2.6.1.85
   chorismate + L-glutamine → 4-amino-4-deoxychorismate + L-glutamate(1-)  (cytosol)
   Genes: g.208433.CDS.1699

2. dihydrofolate synthase, EC 6.3.2.12, 6.3.2.17
   ATP + Dihydropteroate + L-glutamate(1-) → ADP + 7,8-Dihydrofolate + proton + hydrogenphosphate  (cytosol)
   Genes: (g.208433.CDS.2125 or g.208433.CDS.1432) and (g.208433.CDS.2125 or g.208433.CDS.1432)

3. dihydrofolate reductase
   7,8-Dihydrofolate + Nicotinamide adenine dinucleotide phosphate ⇌ Folate + Nicotinamide adenine dinucleotide phosphate - reduced  (cytosol)
   Genes: g.208433.CDS.2935

4. Dihydrofolate Reductase, EC 1.5.1.3
   7,8-Dihydrofolate + proton + Nicotinamide adenine dinucleotide phosphate - reduced ⇌ Nicotinamide adenine dinucleotide phosphate + 5,6,7,8-Tetrahydrofolate  (cytosol)
   Genes: g.208433.CDS.2935

5. TetrahydrofolateL-glutamate gamma-ligase (ADP-forming), EC 6.3.2.17
   ATP + L-glutamate(1-) + 5,6,7,8-Tetrahydrofolate → ADP + proton + hydrogenphosphate + Tetrahydrofolyl-[Glu](2)  (cytosol)
   Genes: (g.208433.CDS.2125 or g.208433.CDS.1432) and (g.208433.CDS.2125 or g.208433.CDS.1432)

6. Formate-Tetrahydrofolate Ligase
   ATP + Formate + 5,6,7,8-Tetrahydrofolate → 10-Formyltetrahydrofolate + ADP + hydrogenphosphate  (cytosol)
   Genes: g.208433.CDS.772

7. Folylpolyglutamate Synthetase (10Fthf)
   10-Formyltetrahydrofolate + ATP + 4 L-glutamate(1-) → 10-formyltetrahydrofolate-[Glu](5) + ADP + 3 Water + proton + hydrogenphosphate  (cytosol)
   Genes: (g.208433.CDS.2125 or g.208433.CDS.1432) and (g.208433.CDS.2125 or g.208433.CDS.1432)

8. Methenyltetrahydrofolate Cyclohydrolase, EC 1.5.1.15, 3.5.4.9
   Water + 5,10-Methenyltetrahydrofolate ⇌ 10-Formyltetrahydrofolate + proton  (cytosol)
   Genes: (g.208433.CDS.114 and g.208433.CDS.114) or g.208433.CDS.772

9. alkaline phosphatase (Dihydroneopterin), EC 3.1.3.1
   7,8-dihydroneopterin 3-triphosphate(4-) + 3 Water → Dihydroneopterin + 2 proton + 3 hydrogenphosphate  (cytosol)
   Genes: g.208433.CDS.2662 or g.208433.CDS.1221

10. dihydropteroate synthase
   2-Amino-4-hydroxy-6-hydroxymethyl-7,8-dihydropteridine + 4-Aminobenzoate → Dihydropteroate + Water  (cytosol)
   Genes: g.208433.CDS.1745

11. 5-Formethyltetrahydrofolate Cyclo-Ligase, EC 6.3.3.2
   5-formyltetrahydrofolate(2-) + ATP → ADP + 5,10-Methenyltetrahydrofolate + hydrogenphosphate  (cytosol)
   Genes: g.208433.CDS.1047

12. Methylenetetrahydrofolate Dehydrogenase (NADP), EC 1.5.1.5
   5,10-Methylenetetrahydrofolate + Nicotinamide adenine dinucleotide phosphate ⇌ 5,10-Methenyltetrahydrofolate + Nicotinamide adenine dinucleotide phosphate - reduced  (cytosol)
   Genes: g.208433.CDS.114 and g.208433.CDS.114

13. 2-amino-4-hydroxy-6-hydroxymethyldihydropteridine diphosphokinase
   2-Amino-4-hydroxy-6-hydroxymethyl-7,8-dihydropteridine + ATP → 2-Amino-4-hydroxy-6-hydroxymethyl-7,8-dihydropteridine diphosphate + AMP + proton  (cytosol)
   Genes: g.208433.CDS.969

14. dihydropteroate synthase, EC 2.5.1.15
   2-Amino-4-hydroxy-6-hydroxymethyl-7,8-dihydropteridine diphosphate + 4-Aminobenzoate → Dihydropteroate + Diphosphate  (cytosol)
   Genes: g.208433.CDS.1745

15. methylenetetrahydrofolate reductase NADPH2
   5-Methyltetrahydrofolate + Nicotinamide adenine dinucleotide phosphate ⇌ 2 proton + 5,10-Methylenetetrahydrofolate + Nicotinamide adenine dinucleotide phosphate - reduced  (cytosol)
   Genes: g.208433.CDS.2183

16. 5-Methyltetrahydrofolate:NAD+ Oxidoreductase / Ec:1.5.1.20
   5-Methyltetrahydrofolate + Nicotinamide adenine dinucleotide ⇌ 2 proton + 5,10-Methylenetetrahydrofolate + Nicotinamide adenine dinucleotide - reduced  (cytosol)
   Genes: g.208433.CDS.2183

17. GTP 7, 8-8, 9-Dihydrolase, EC 3.5.4.16
   GTP + Water → Formamidopyrimidine nucleoside triphosphate  (cytosol)
   Genes: g.208433.CDS.1840

18. Formamidopyrimidine Nucleoside Triphosphate 7, 8-8, 9-Dihydrolase, EC 3.5.4.16
   Formamidopyrimidine nucleoside triphosphate + Water → 2,5-Diaminopyrimidine nucleoside triphosphate + Formate + proton  (cytosol)
   Genes: g.208433.CDS.1840

19. GTP 7, 8-8, 9-Dihydrolase, EC 3.5.4.16
   2,5-Diaminopyrimidine nucleoside triphosphate → 2,5-Diamino-6-(5-triphosphoryl-3,4-trihydroxy-2-oxopentyl)- amino-4-oxopyrimidine  (cytosol)
   Genes: g.208433.CDS.1840

20. 2-Amino-4-Hydroxy-6- (Erythro-1, 2, 3-Trihydroxypropyl) Dihydropteridine Triphosphate 7, 8-8, 9-Dihydrolase, EC 3.5.4.16
   7,8-dihydroneopterin 3-triphosphate(4-) + Water → 2,5-Diamino-6-(5-triphosphoryl-3,4-trihydroxy-2-oxopentyl)- amino-4-oxopyrimidine  (cytosol)
   Genes: g.208433.CDS.1840

Subsystem: Folate metabolism